A KEGG organism pathway
Organism: Vibrio nigripulchritudo (Prokaryotes > Bacteria > other Gammaproteobacteria > Vibrio)
Genes are placed on KEGG's reference pathway by orthology. The organism may not use every step.

## Reaction sequence 1
1) Pyruvate => (S)-2-Acetolactate. (S)-2-Acetolactate + CO2 <=> 2 Pyruvate (R00226, EC 2.2.1.6). Catalysed by acetolactate synthase I/II/III large subunit: ilvI (VIBNI_A2889), ilvG (VIBNI_A3850); acetolactate synthase I/III small subunit: ilvH (VIBNI_A2888); acetolactate synthase II small subunit: VIBNI_A3851.
2) (S)-2-Acetolactate <=> 3-Hydroxy-3-methyl-2-oxobutanoic acid (R05071, EC 1.1.1.86). Catalysed by ketol-acid reductoisomerase: ilvC (VIBNI_A3499).
3) 3-Hydroxy-3-methyl-2-oxobutanoic acid => (R)-2,3-Dihydroxy-3-methylbutanoate. (R)-2,3-Dihydroxy-3-methylbutanoate + NADP+ <=> 3-Hydroxy-3-methyl-2-oxobutanoic acid + NADPH + H+ (R04440, EC 1.1.1.86). Catalysed by ketol-acid reductoisomerase: ilvC.
* Alternative to steps 2-3: (S)-2-Acetolactate => (R)-2,3-Dihydroxy-3-methylbutanoate. (R)-2,3-Dihydroxy-3-methylbutanoate + NADP+ <=> (S)-2-Acetolactate + NADPH + H+ (R04439, EC 1.1.1.86). Catalysed by ketol-acid reductoisomerase: ilvC.
4) (R)-2,3-Dihydroxy-3-methylbutanoate => 3-Methyl-2-oxobutanoic acid. (R)-2,3-Dihydroxy-3-methylbutanoate <=> 3-Methyl-2-oxobutanoic acid + H2O (R04441, EC 4.2.1.9). Catalysed by dihydroxy-acid dehydratase: ilvD (VIBNI_A3853).
5) 3-Methyl-2-oxobutanoic acid <=> L-Valine. L-Valine + 2-Oxoglutarate <=> 3-Methyl-2-oxobutanoic acid + L-Glutamate (R01214, EC 2.6.1.42). Catalysed by branched-chain amino acid aminotransferase: ilvE (VIBNI_A3852).
6) New starting compound: 2-Oxobutanoate => (S)-2-Aceto-2-hydroxybutanoate. Pyruvate + 2-Oxobutanoate <=> (S)-2-Aceto-2-hydroxybutanoate + CO2 (R08648, EC 2.2.1.6). Catalysed by acetolactate synthase I/II/III large subunit: ilvI, ilvG; acetolactate synthase I/III small subunit: ilvH; acetolactate synthase II small subunit: VIBNI_A3851.
7) (S)-2-Aceto-2-hydroxybutanoate <=> (R)-3-Hydroxy-3-methyl-2-oxopentanoate (R05069, EC 1.1.1.86). Catalysed by ketol-acid reductoisomerase: ilvC.
8) (R)-3-Hydroxy-3-methyl-2-oxopentanoate => (R)-2,3-Dihydroxy-3-methylpentanoate. (R)-2,3-Dihydroxy-3-methylpentanoate + NADP+ <=> (R)-3-Hydroxy-3-methyl-2-oxopentanoate + NADPH + H+ (R05068, EC 1.1.1.86). Catalysed by ketol-acid reductoisomerase: ilvC.
9) (R)-2,3-Dihydroxy-3-methylpentanoate => (S)-3-Methyl-2-oxopentanoic acid. (R)-2,3-Dihydroxy-3-methylpentanoate <=> (S)-3-Methyl-2-oxopentanoic acid + H2O (R05070, EC 4.2.1.9). Catalysed by dihydroxy-acid dehydratase: ilvD.
10) (S)-3-Methyl-2-oxopentanoic acid <=> L-Isoleucine. L-Isoleucine + 2-Oxoglutarate <=> (S)-3-Methyl-2-oxopentanoic acid + L-Glutamate (R02199, EC 2.6.1.42). Catalysed by branched-chain amino acid aminotransferase: ilvE.

## Reaction sequence 2
1) Oxaloacetate + Acetyl-CoA => Citrate. Citrate + CoA <=> Acetyl-CoA + H2O + Oxaloacetate (R00351, EC 2.3.3.1, 2.3.3.5). Catalysed by citrate synthase: gltA (VIBNI_A2569); 2-methylcitrate synthase: prpC (VIBNI_A1831).
2) Citrate => Isocitrate. Citrate <=> cis-Aconitate + H2O (R01325, EC 4.2.1.3). Catalysed by aconitate hydratase 2 / 2-methylisocitrate dehydratase: acnB (VIBNI_A2842). Then: Isocitrate <=> cis-Aconitate + H2O (R01900, EC 4.2.1.3). Catalysed by aconitate hydratase 2 / 2-methylisocitrate dehydratase: acnB. Alternatively: Citrate <=> Isocitrate (R01324, EC 4.2.1.3). Catalysed by aconitate hydratase 2 / 2-methylisocitrate dehydratase: acnB.
3) Isocitrate => 2-Oxoglutarate. Isocitrate + NADP+ <=> Oxalosuccinate + NADPH + H+ (R01899, EC 1.1.1.42). Catalysed by isocitrate dehydrogenase: icd (VIBNI_A2132). Then: Oxalosuccinate <=> 2-Oxoglutarate + CO2 (R00268, EC 1.1.1.42). Catalysed by isocitrate dehydrogenase: icd. Alternatively: Isocitrate + NADP+ <=> 2-Oxoglutarate + CO2 + NADPH + H+ (R00267, EC 1.1.1.42). Catalysed by isocitrate dehydrogenase: icd.

## Reaction sequence 3
1) L-Glutamate => N-Acetyl-L-glutamate. Acetyl-CoA + L-Glutamate <=> CoA + N-Acetyl-L-glutamate (R00259, EC 2.3.1.1). Catalysed by argininosuccinate lyase / amino-acid N-acetyltransferase: argHA (VIBNI_A3591); amino-acid N-acetyltransferase: argA (VIBNI_A0548).
2) N-Acetyl-L-glutamate => N-Acetyl-L-glutamate 5-phosphate. ATP + N-Acetyl-L-glutamate <=> ADP + N-Acetyl-L-glutamate 5-phosphate (R02649, EC 2.7.2.8). Catalysed by acetylglutamate kinase: argB (VIBNI_A3593).
3) N-Acetyl-L-glutamate 5-phosphate => N-Acetyl-L-glutamate 5-semialdehyde. N-Acetyl-L-glutamate 5-semialdehyde + Orthophosphate + NADP+ <=> N-Acetyl-L-glutamate 5-phosphate + NADPH + H+ (R03443, EC 1.2.1.38). Catalysed by N-acetyl-gamma-glutamyl-phosphate reductase: argC (VIBNI_A3594).
4) N-Acetyl-L-glutamate 5-semialdehyde => N-Acetylornithine. N-Acetylornithine + 2-Oxoglutarate <=> N-Acetyl-L-glutamate 5-semialdehyde + L-Glutamate (R02283, EC 2.6.1.11). Catalysed by acetylornithine/N-succinyldiaminopimelate aminotransferase: aruC (VIBNI_A3556).
5) N-Acetylornithine => L-Ornithine. N-Acetylornithine + H2O <=> Acetate + L-Ornithine (R00669, EC 3.5.1.16). Catalysed by acetylornithine deacetylase: argE (VIBNI_A3595).

## Reaction sequence 4
1) 3-Methyl-2-oxobutanoic acid + Acetyl-CoA => alpha-Isopropylmalate. alpha-Isopropylmalate + CoA <=> Acetyl-CoA + 3-Methyl-2-oxobutanoic acid + H2O (R01213, EC 2.3.3.13). Catalysed by 2-isopropylmalate synthase: leuA (VIBNI_A2908).
2) alpha-Isopropylmalate => (2R,3S)-3-Isopropylmalate. alpha-Isopropylmalate <=> 2-Isopropylmaleate + H2O (R03968, EC 4.2.1.33). Catalysed by 3-isopropylmalate/(R)-2-methylmalate dehydratase large subunit: leuC (VIBNI_A2910); 3-isopropylmalate/(R)-2-methylmalate dehydratase small subunit: leuD (VIBNI_A2911). Then: (2R,3S)-3-Isopropylmalate <=> 2-Isopropylmaleate + H2O (R04001, EC 4.2.1.33). Catalysed by 3-isopropylmalate/(R)-2-methylmalate dehydratase large subunit: leuC; 3-isopropylmalate/(R)-2-methylmalate dehydratase small subunit: leuD.
3) (2R,3S)-3-Isopropylmalate => 4-Methyl-2-oxopentanoate. (2R,3S)-3-Isopropylmalate + NAD+ <=> (2S)-2-Isopropyl-3-oxosuccinate + NADH + H+ (R04426, EC 1.1.1.85). Catalysed by 3-isopropylmalate dehydrogenase: leuB (VIBNI_A2909). Then: 4-Methyl-2-oxopentanoate + CO2 <=> (2S)-2-Isopropyl-3-oxosuccinate (R01652). Non-enzymatic.

## Reaction sequence 5 (genes listed for only part of it)
1) L-Aspartate => 4-Phospho-L-aspartate. ATP + L-Aspartate <=> ADP + 4-Phospho-L-aspartate (R00480, EC 2.7.2.4). Catalysed by aspartate kinase: VIBNI_A0150, lysC (VIBNI_A3035).
2) 4-Phospho-L-aspartate => L-Aspartate 4-semialdehyde. L-Aspartate 4-semialdehyde + Orthophosphate + NADP+ <=> 4-Phospho-L-aspartate + NADPH + H+ (R02291, EC 1.2.1.11). Catalysed by aspartate-semialdehyde dehydrogenase: asd (VIBNI_A0801), asd (VIBNI_A0884).
3) L-Aspartate 4-semialdehyde => L-2,4-Diaminobutanoate. L-Glutamate + L-Aspartate 4-semialdehyde <=> 2-Oxoglutarate + L-2,4-Diaminobutanoate (R06977, EC 2.6.1.76). Catalysed by diaminobutyrate-2-oxoglutarate transaminase: VIBNI_A2072.
4) L-2,4-Diaminobutanoate => N(gamma)-Acetyldiaminobutyrate. Reaction R06978. No gene is listed for this step.
5) N(gamma)-Acetyldiaminobutyrate => Ectoine. Reaction R06979. No gene is listed for this step.

## Reaction sequence 6 (genes listed for only part of it)
1) Pyruvate => (R)-2-Methylmalate. Reaction R07399. No gene is listed for this step.
2) (R)-2-Methylmalate => 2-Methylmaleate. (R)-2-Methylmalate <=> 2-Methylmaleate + H2O (R03896, EC 4.2.1.35). Catalysed by 3-isopropylmalate/(R)-2-methylmalate dehydratase large subunit: leuC; 3-isopropylmalate/(R)-2-methylmalate dehydratase small subunit: leuD.
3) 2-Methylmaleate => D-erythro-3-Methylmalate. 2-Methylmaleate + H2O <=> D-erythro-3-Methylmalate (R03898, EC 4.2.1.35). Catalysed by 3-isopropylmalate/(R)-2-methylmalate dehydratase large subunit: leuC; 3-isopropylmalate/(R)-2-methylmalate dehydratase small subunit: leuD.
4) D-erythro-3-Methylmalate => 2-Oxobutanoate. 2-Oxobutanoate + CO2 + NADH + H+ <=> D-erythro-3-Methylmalate + NAD+ (R00994, EC 1.1.1.85). Catalysed by 3-isopropylmalate dehydrogenase: leuB.

## Further reactions
* 2-Oxoglutarate <=> L-Glutamate. L-Alanine + 2-Oxoglutarate <=> Pyruvate + L-Glutamate (R00258, EC 2.6.1.2). Catalysed by alanine-synthesizing transaminase: aat (VIBNI_A2416).
* Links 2-Oxoglutarate + L-Phenylalanine and L-Glutamate + Phenylpyruvate. L-Phenylalanine + 2-Oxoglutarate <=> Phenylpyruvate + L-Glutamate (R00694, EC 2.6.1.1). Catalysed by aspartate aminotransferase: tyrB (VIBNI_B1168).
* Links 2-Oxoglutarate + L-Tyrosine and L-Glutamate + 3-(4-Hydroxyphenyl)pyruvate. L-Tyrosine + 2-Oxoglutarate <=> 3-(4-Hydroxyphenyl)pyruvate + L-Glutamate (R00734, EC 2.6.1.1). Catalysed by aspartate aminotransferase: tyrB.
* 2-Oxoglutarate => Succinyl-CoA. 2-Oxoglutarate + CoA + NAD+ <=> Succinyl-CoA + CO2 + NADH + H+ (R08549, EC 1.2.1.105). Catalysed by 2-oxoglutarate dehydrogenase E1 component: sucA (VIBNI_A2563); dihydrolipoyl dehydrogenase: lpd (VIBNI_A0183), VIBNI_A3589; 2-oxoglutarate dehydrogenase E2 component (dihydrolipoamide succinyltransferase): sucB (VIBNI_A2562).
* 2-Oxoadipate => Glutaryl-CoA. 2-Oxoadipate + CoA + NAD+ <=> Glutaryl-CoA + CO2 + NADH + H+ (R01933, EC 1.2.1.-). Catalysed by dihydrolipoyl dehydrogenase: lpd, VIBNI_A3589; 2-oxoglutarate dehydrogenase E2 component (dihydrolipoamide succinyltransferase): sucB.
* 2-Oxoadipate <=> L-2-Aminoadipate. L-2-Aminoadipate + 2-Oxoglutarate <=> 2-Oxoadipate + L-Glutamate (R01939, EC 2.6.1.39). Catalysed by 2-aminoadipate transaminase: VIBNI_A1383.
* Pyruvate => Acetyl-CoA. Pyruvate + CoA + NAD+ <=> Acetyl-CoA + CO2 + NADH + H+ (R00209, EC 1.2.1.104). Catalysed by pyruvate dehydrogenase E1 component: aceE (VIBNI_A0181); dihydrolipoyl dehydrogenase: lpd, VIBNI_A3589; pyruvate dehydrogenase E2 component (dihydrolipoyllysine-residue acetyltransferase): aceF (VIBNI_A0182), VIBNI_A0480, acoC (VIBNI_A0879).
* 3-Methyl-2-oxobutanoic acid => 2-Methylpropanoyl-CoA. 3-Methyl-2-oxobutanoic acid + CoA + NAD+ <=> 2-Methylpropanoyl-CoA + CO2 + NADH + H+ (R01210, EC 1.2.1.25). Catalysed by 2-oxoisovalerate dehydrogenase E1 component subunit alpha: bkdA1 (VIBNI_A0968); 2-oxoisovalerate dehydrogenase E1 component subunit beta: bkdA2 (VIBNI_A0969); dihydrolipoyl dehydrogenase: lpd, VIBNI_A3589; 2-oxoisovalerate dehydrogenase E2 component (dihydrolipoyl transacylase): bkdB (VIBNI_A0970).
* 2-Oxobutanoate <=> (S)-2-Aminobutanoate. (S)-2-Aminobutanoate + 2-Oxoglutarate <=> 2-Oxobutanoate + L-Glutamate (R10991, EC 2.6.1.42). Catalysed by branched-chain amino acid aminotransferase: ilvE.
* (S)-3-Methyl-2-oxopentanoic acid => (S)-2-Methylbutanoyl-CoA. (S)-3-Methyl-2-oxopentanoic acid + CoA + NAD+ <=> (S)-2-Methylbutanoyl-CoA + CO2 + NADH + H+ (R03171, EC 1.2.1.25). Catalysed by 2-oxoisovalerate dehydrogenase E1 component subunit alpha: bkdA1; 2-oxoisovalerate dehydrogenase E1 component subunit beta: bkdA2; dihydrolipoyl dehydrogenase: lpd, VIBNI_A3589; 2-oxoisovalerate dehydrogenase E2 component (dihydrolipoyl transacylase): bkdB.
* Oxaloacetate <=> L-Aspartate. L-Aspartate + 2-Oxoglutarate <=> Oxaloacetate + L-Glutamate (R00355, EC 2.6.1.1). Catalysed by aspartate aminotransferase: tyrB.
* alpha-Isopropylmalate => (2R,3S)-3-Isopropylmalate. (2R,3S)-3-Isopropylmalate <=> alpha-Isopropylmalate (R10170, EC 4.2.1.33). Catalysed by 3-isopropylmalate/(R)-2-methylmalate dehydratase large subunit: leuC; 3-isopropylmalate/(R)-2-methylmalate dehydratase small subunit: leuD.
* (2R,3S)-3-Isopropylmalate => 4-Methyl-2-oxopentanoate. (2R,3S)-3-Isopropylmalate + NAD+ <=> 4-Methyl-2-oxopentanoate + CO2 + NADH + H+ (R10052, EC 1.1.1.85). Catalysed by 3-isopropylmalate dehydrogenase: leuB.
* 4-Methyl-2-oxopentanoate <=> L-Leucine. L-Leucine + 2-Oxoglutarate <=> 4-Methyl-2-oxopentanoate + L-Glutamate (R01090, EC 2.6.1.42). Catalysed by branched-chain amino acid aminotransferase: ilvE.
* 4-Methyl-2-oxopentanoate => 3-Methylbutanoyl-CoA. 4-Methyl-2-oxopentanoate + CoA + NAD+ <=> 3-Methylbutanoyl-CoA + CO2 + NADH + H+ (R01651, EC 1.2.1.25). Catalysed by 2-oxoisovalerate dehydrogenase E1 component subunit alpha: bkdA1; 2-oxoisovalerate dehydrogenase E1 component subunit beta: bkdA2; dihydrolipoyl dehydrogenase: lpd, VIBNI_A3589; 2-oxoisovalerate dehydrogenase E2 component (dihydrolipoyl transacylase): bkdB.
* L-Alanine <=> Pyruvate. L-Alanine + Glyoxylate <=> Pyruvate + Glycine (R00369, EC 2.6.1.44, 2.6.1.-). Catalysed by alanine-glyoxylate transaminase / serine-glyoxylate transaminase / serine-pyruvate transaminase: VIBNI_A3034; 2-aminoadipate transaminase: VIBNI_A1383.
* 2-(2'-Methylthio)ethylmalic acid <=> 3-(2'-Methylthio)ethylmalic acid (R08620, EC 4.2.1.170). Catalysed by 3-isopropylmalate/(R)-2-methylmalate dehydratase large subunit: leuC.
* Links 2-Oxo-5-methylthiopentanoic acid and Homomethionine. 2-Oxo-5-methylthiopentanoic acid + L-Amino acid <=> Homomethionine + 2-Oxo acid (R08622, EC 2.6.1.-). Catalysed by branched-chain amino acid aminotransferase: ilvE.
* 2-(3'-Methylthio)propylmalic acid <=> 3-(3'-Methylthio)propylmalic acid (R08624, EC 4.2.1.170). Catalysed by 3-isopropylmalate/(R)-2-methylmalate dehydratase large subunit: leuC.
* Links 2-Oxo-6-methylthiohexanoic acid and Dihomomethionine. 2-Oxo-6-methylthiohexanoic acid + L-Amino acid <=> Dihomomethionine + 2-Oxo acid (R08626, EC 2.6.1.-). Catalysed by branched-chain amino acid aminotransferase: ilvE.
* 2-(4'-Methylthio)butylmalic acid <=> 3-(4'-Methylthio)butylmalic acid (R08628, EC 4.2.1.170). Catalysed by 3-isopropylmalate/(R)-2-methylmalate dehydratase large subunit: leuC.
* 2-(5'-Methylthio)pentylmalic acid <=> 3-(5'-Methylthio)pentylmalic acid (R08634, EC 4.2.1.170). Catalysed by 3-isopropylmalate/(R)-2-methylmalate dehydratase large subunit: leuC.
* 2-(6'-Methylthio)hexylmalic acid <=> 3-(6'-Methylthio)hexylmalic acid (R08641, EC 4.2.1.170). Catalysed by 3-isopropylmalate/(R)-2-methylmalate dehydratase large subunit: leuC.
* 2-(7'-Methylthio)heptylmalic acid <=> 3-(7'-Methylthio)heptylmalic acid (R08645, EC 4.2.1.170). Catalysed by 3-isopropylmalate/(R)-2-methylmalate dehydratase large subunit: leuC.

The pathway described above: 2-Oxocarboxylic acid metabolism - Vibrio nigripulchritudo
KEGG pathway vni01210
Class: Pathway map

2-Oxocarboxylic acids, also called 2-oxo acids and alpha-keto acids, are the most elementary set of metabolites that includes pyruvate (2-oxopropanoate), 2-oxobutanoate, oxaloacetate (2-oxosuccinate) and 2-oxoglutarate. This diagram illustrates the architecture of chain extension and modification reaction modules for 2-oxocarboxylic acids. The chain extension module RM001 is a tricarboxylic pathway where acetyl-CoA derived carbon is used to extend the chain length by one. The chain modification modules RM002 (including RM032) and RM033, together with a reductive amination step (RC00006 or RC00036), generate basic and branched-chain amino acids, respectively. The modification module RM030 is used in the biosynthesis of glucosinolates, a class of plant secondary metabolites, for conversion to oxime followed by addition of thio-glucose moiety. Furthermore, the chain extension from 2-oxoadipate to 2-oxosuberate is followed by coenzyme B biosynthesis in methonogenic archaea.

## Modules complete in this genome
* Valine/isoleucine biosynthesis, pyruvate => valine / 2-oxobutanoate => isoleucine (M00019)
* Ornithine biosynthesis, glutamate => ornithine (M00028)
* Citrate cycle, first carbon oxidation, oxaloacetate => 2-oxoglutarate (M00010)
* Citrate cycle, second carbon oxidation, 2-oxoglutarate => oxaloacetate (M00011)
* Leucine biosynthesis, 2-oxoisovalerate => 2-oxoisocaproate (M00432)
* Pyruvate oxidation, pyruvate => acetyl-CoA (M00307)

## Related pathways
* Citrate cycle (TCA cycle); Arginine biosynthesis; Alanine, aspartate and glutamate metabolism; Glycine, serine and threonine metabolism; Cysteine and methionine metabolism; Valine, leucine and isoleucine biosynthesis; Lysine biosynthesis; Lysine degradation; Pyruvate metabolism; Propanoate metabolism; Methane metabolism
